Phosphonate and phosphinate metabolism in Lactiplantibacillus plantarum
Subsystem of Lactobacillus plantarum strain Lp790 (Tjmoutinho/Lactobacillus), a genome-scale metabolic model of Lactiplantibacillus plantarum. It holds 3 reactions and 3 genes.
The model file names no subsystems; reactions are grouped by the subsystem or pathway that their identifiers have in BiGG, VMH, KEGG or MetaCyc, so a group may be only a fragment of its pathway.

reaction | equation | compartment | EC | gene rule | PMID
CTP:ethanolamine-phosphate cytidylyltransferase | CTP + Ciliatine <=> PPi + H+ + CMPciliatine | cytosol | 2.7.7.14 | 1590_._483_._peg_._2217 | -
(2-Aminoethyl)phosphonate:pyruvate aminotransferase | Pyruvate + Ciliatine <=> L-Alanine + Phosphonoacetaldehyde | cytosol | 2.6.1.37 | 1590_._483_._peg_._1337 | -
2-Phosphonoacetaldehyde phosphonohydrolase | H2O + Phosphonoacetaldehyde => Phosphate + H+ + Acetaldehyde | cytosol | 3.11.1.1 | 1590_._483_._peg_._1336 | -